One subsystem of Mus musculus (SchroederLabWSU/ecMMU1868-TPS), a genome-scale metabolic model of Mus musculus: 6163 reactions and 291 genes (part 1 of 36).

1. Transport of 11-Deoxycortisol, Extracellular
   11-Deoxycortisol [cytoplasm] + ATP [cytoplasm] + H2O [cytoplasm] + 0.670853 prot_A0A0G2JF49 [cytoplasm] => 11-Deoxycortisol [extracellular] + ADP [cytoplasm] + H+ [cytoplasm] + Orthophosphate [cytoplasm]
   Genes: Abcb1b

2. Transport of 11-Deoxycorticosterone, Extracellular
   11-Deoxycorticosterone [cytoplasm] + ATP [cytoplasm] + H2O [cytoplasm] + 0.670853 prot_A0A0G2JF49 [cytoplasm] => 11-Deoxycorticosterone [extracellular] + ADP [cytoplasm] + H+ [cytoplasm] + Orthophosphate [cytoplasm]
   Genes: Abcb1b

3. Transport of 12 Hydroxy Arachidonic Acid, Extracellular Space, Active Transport
   12 Hydroxy Arachidonic Acid [cytoplasm] + ATP [cytoplasm] + H2O [cytoplasm] => 12 Hydroxy Arachidonic Acid [extracellular] + ADP [cytoplasm] + H+ [cytoplasm] + Orthophosphate [cytoplasm]

4. Transport of 17Alpha-Hydroxypregnenolone, Extracellular
   17Alpha-Hydroxypregnenolone [cytoplasm] + ATP [cytoplasm] + H2O [cytoplasm] + 3283.33 prot_A0A0G2JF49 [cytoplasm] => 17Alpha-Hydroxypregnenolone [extracellular] + ADP [cytoplasm] + H+ [cytoplasm] + Orthophosphate [cytoplasm]
   Genes: Abcb1b

5. Transport of 17Alpha-Hydroxyprogesterone, Extracellular
   17Alpha-Hydroxyprogesterone [cytoplasm] + ATP [cytoplasm] + H2O [cytoplasm] + 4455.95 prot_A0A0G2JF49 [cytoplasm] => 17Alpha-Hydroxyprogesterone [extracellular] + ADP [cytoplasm] + H+ [cytoplasm] + Orthophosphate [cytoplasm]
   Genes: Abcb1b

6. Transport of 18 Hydroxy Arachidonic Acid, Extracellular Space, Active Transport
   18 Hydroxy Arachidonic Acid [cytoplasm] + ATP [cytoplasm] + H2O [cytoplasm] => 18 Hydroxy Arachidonic Acid [extracellular] + ADP [cytoplasm] + H+ [cytoplasm] + Orthophosphate [cytoplasm]

7. Transport As Vitamin D
   Calcitriol [extracellular] + 30.8863 prot_F7C5U2 [cytoplasm] => Calcitriol [cytoplasm]
   Genes: Scarb1

8. Transport As Vitamin D
   Calcitriol [extracellular] + 316.023 prot_A0A0G2JFB7 [cytoplasm] => Calcitriol [cytoplasm]
   Genes: Cd36

9. Transport As Vitamin D
   Calcitriol [extracellular] + 77.3394 prot_Z4YJC9 [cytoplasm] => Calcitriol [cytoplasm]
   Genes: Npc1l1

10. 24,25-Dihydroxyvitamin D2 transport from cytoplasm
   24R,25-Dihyoxyvitamin D2 [cytoplasm] => 24R,25-Dihyoxyvitamin D2 [extracellular]

11. 24,25-Dihydroxyvitamin D3 transport from cytoplasm
   (24R)-24,25-Dihydroxycalciol [cytoplasm] => (24R)-24,25-Dihydroxycalciol [extracellular]

12. 25-hydroxyvitamin D2 transport from cytoplasm
   25-Hydroxyvitamin D2 [cytoplasm] => 25-Hydroxyvitamin D2 [extracellular]

13. 25-hydroxyvitamin D3 transport from cytoplasm
   Calcidiol [cytoplasm] => Calcidiol [extracellular]

14. Transport of 2-Methyl-3-Hydroxy-Butyrate, Extracellular
   2-Methyl-3-Hydroxy-Butyrate [cytoplasm] => 2-Methyl-3-Hydroxy-Butyrate [extracellular]

15. Transport of 2-Methyl-3-Hydroxy-Valerate
   2-Methyl-3-Hydroxy-Valerate [cytoplasm] => 2-Methyl-3-Hydroxy-Valerate [extracellular]

16. Transport of 3-Hydroxy-3-Methyl-Glutarate
   3-Hydroxy-3-Methyl-Glutarate [cytoplasm] => 3-Hydroxy-3-Methyl-Glutarate [extracellular]

17. Transport of 3-Hydroxy-Adipate, Extracellular
   3-Hydroxy-Adipate [cytoplasm] => 3-Hydroxy-Adipate [extracellular]

18. Transport of 3-Hydroxy-Isovalerate, Extracellular
   3-Hydroxyisovaleric Acid [cytoplasm] => 3-Hydroxyisovaleric Acid [extracellular]

19. Transport of 3-Methyl-Glutaconate, Extracellular
   3-Methyl-Glutaconate [cytoplasm] => 3-Methyl-Glutaconate [extracellular]

20. Transport of 3-Methyl-Glutarate
   3-Methyl-Glutarate [cytoplasm] => 3-Methyl-Glutarate [extracellular]

21. Transport 3-Methoxy-4-Hydroxymandelate, Extracellular
   3-Methoxy-4-Hydroxymandelate [cytoplasm] => 3-Methoxy-4-Hydroxymandelate [extracellular]

22. Secretion of 3-Methyl-Thio-Propionate
   3-Methyl-Thio-Propionate [cytoplasm] => 3-Methyl-Thio-Propionate [extracellular]

23. Transport of 3-Hydroxy-Sebacic Acid, Extracellular
   3-Hydroxy-Sebacic Acid [cytoplasm] => 3-Hydroxy-Sebacic Acid [extracellular]

24. Transport of 3-Hydoxy-Suberic Acid, Extracellular
   3-Hydoxy-Suberic Acid [cytoplasm] => 3-Hydoxy-Suberic Acid [extracellular]

25. Transport of 4-S-Glutathionyl-5, 6-Dihydroxyindoline
   4-S-Glutathionyl-5,6-Dihydroxyindoline [cytoplasm] + ATP [cytoplasm] + H2O [cytoplasm] => 4-S-Glutathionyl-5,6-Dihydroxyindoline [extracellular] + ADP [cytoplasm] + H+ [cytoplasm] + Orthophosphate [cytoplasm]

26. Transport of 4-Hydroxybenzoate, Extracellular Space
   4-Hydroxybenzoate [cytoplasm] => 4-Hydroxybenzoate [extracellular]

27. Transport of 4-Hydroxy-Butyrate, Extracellular
   4-Hydroxy-Butyrate [cytoplasm] => 4-Hydroxy-Butyrate [extracellular]

28. 4-Pyridoxal secretion
   4-Pyridoxate [cytoplasm] + ATP [cytoplasm] + H2O [cytoplasm] => 4-Pyridoxate [extracellular] + ADP [cytoplasm] + H+ [cytoplasm] + Orthophosphate [cytoplasm]

29. Glucuronidated compound transport
   5Alpha-Dihydrotestosterone Glucuronide [cytoplasm] + ATP [cytoplasm] + H2O [cytoplasm] + 3.86506 prot_Q3UDM1 [cytoplasm] => 5Alpha-Dihydrotestosterone Glucuronide [extracellular] + ADP [cytoplasm] + H+ [cytoplasm] + Orthophosphate [cytoplasm]
   Genes: Abcc1

30. Transport of 5, 8, 11, 14, 17-Eicosapentenoic Acid, Extracellular Space
   5,8,11,14,17-Eicosapentenoic Acid [cytoplasm] + ATP [cytoplasm] + H2O [cytoplasm] => 5,8,11,14,17-Eicosapentenoic Acid [extracellular] + ADP [cytoplasm] + H+ [cytoplasm] + Orthophosphate [cytoplasm]

31. 5-Hydroxy-L-Tryptophan Secretion via Secretory Vesicle (ATP Driven)
   5-Hydroxy-L-Tryptophan [cytoplasm] + ATP [cytoplasm] + H2O [cytoplasm] + 282.748 prot_Q8BKW3 [cytoplasm] => 5-Hydroxy-L-Tryptophan [extracellular] + ADP [cytoplasm] + H+ [cytoplasm] + Orthophosphate [cytoplasm]
   Genes: Slc18a1

32. 5-Hydroxy-L-Tryptophan Secretion via Secretory Vesicle (ATP Driven)
   5-Hydroxy-L-Tryptophan [cytoplasm] + ATP [cytoplasm] + H2O [cytoplasm] + 321.446 prot_Q66L40 [cytoplasm] => 5-Hydroxy-L-Tryptophan [extracellular] + ADP [cytoplasm] + H+ [cytoplasm] + Orthophosphate [cytoplasm]
   Genes: Slc18a2

33. Transport of 5-Hydroxy-Hexanoate, Extracellular
   5-Hydroxyhexanoic Acid [cytoplasm] => 5-Hydroxyhexanoic Acid [extracellular]

34. 6-Hydroxymelatonin Diffusion, Cytosol
   6-Hydroxymelatonin [cytoplasm] => 6-Hydroxymelatonin [extracellular]

35. Transport of 7-Hydroxy-Octanoate, Extracellular
   7-Hydroxy-Octanoate [cytoplasm] => 7-Hydroxy-Octanoate [extracellular]

36. L arabinitol transport via passive diffusion
   L-Arabinitol [cytoplasm] => L-Arabinitol [extracellular]

37. N-Acetylgalactosamine Export
   N-Acetyl-D-Galactosamine [cytoplasm] => N-Acetyl-D-Galactosamine [extracellular]

38. Acid phosphatase  extracellular  secreted, EC 3.1.3.102, 3.1.3.2
   Flavin Mononucleotide [extracellular] + H2O [extracellular] + 0.00932349 prot_Q4VAI2 [cytoplasm] => Orthophosphate [extracellular] + Riboflavin [extracellular]
   Genes: Acp1

39. Riboflavin transport (ATP dependent)
   ATP [cytoplasm] + H2O [cytoplasm] + 11.0166 prot_Q9D6X5 [cytoplasm] + Riboflavin [extracellular] => ADP [cytoplasm] + H+ [cytoplasm] + Orthophosphate [cytoplasm] + Riboflavin [cytoplasm]
   Genes: Slc52a3

40. Riboflavin transport out (ATP dependent)
   ATP [cytoplasm] + H2O [cytoplasm] + 23.9782 prot_Q9D8F3 [cytoplasm] + Riboflavin [cytoplasm] => ADP [cytoplasm] + H+ [cytoplasm] + Orthophosphate [cytoplasm] + Riboflavin [extracellular]
   Genes: Slc52a2

41. Postulated transport reaction
   Riboflavin [extracellular] => Riboflavin [cytoplasm]

42. Postulated transport reaction (reversible)
   Riboflavin [cytoplasm] => Riboflavin [extracellular]

43. Acid phosphatase  extracellular  secreted, EC 3.1.3.102, 3.1.3.2
   Flavin Mononucleotide [extracellular] + H2O [extracellular] + 0.00744333 prot_F8VQM0 [cytoplasm] => Orthophosphate [extracellular] + Riboflavin [extracellular]
   Genes: Akp3

44. Secretion of N-Acetyl-Tyrosine
   N-Acetyl-Tyrosine [cytoplasm] => N-Acetyl-Tyrosine [extracellular]

45. ADPribose transport
   Adenosine-5'-Diphosphate-Ribose [extracellular] + 0.165074 prot_P56528 [cytoplasm] => Adenosine-5'-Diphosphate-Ribose [cytoplasm]
   Genes: Cd38

46. Glucuronidated compound transport
   3Alpha-Hydroxy-5Beta-Androstan-17-One 3-Glucosiduronic Acid [cytoplasm] + ATP [cytoplasm] + H2O [cytoplasm] + 4.97839 prot_Q3UDM1 [cytoplasm] => ADP [cytoplasm] + 3Alpha-Hydroxy-5Beta-Androstan-17-One 3-Glucosiduronic Acid [extracellular] + H+ [cytoplasm] + Orthophosphate [cytoplasm]
   Genes: Abcc1

47. Transport of Alanylalanine by the apical PEPT1 amino acid transporters across the brush border cells of the enterocytes of the intestine and renal cells
   D-Alanyl-D-Alanine [extracellular] + H+ [extracellular] + 3.98352 prot_Q14BA3 [cytoplasm] => D-Alanyl-D-Alanine [cytoplasm] + H+ [cytoplasm]
   Genes: Slc15a1

48. Hydrolysis of Alanylalanine
   D-Alanyl-D-Alanine + H2O + 0.310587 prot_Q3TMU4 => 2 L-Alanine  (cytoplasm)
   Genes: Cndp1

49. Hydrolysis of Alanylalanine (reversible)
   2 L-Alanine + 0.238265 prot_Q3TMU4 => D-Alanyl-D-Alanine + H2O  (cytoplasm)
   Genes: Cndp1

50. Hydrolysis of Alanylalanine
   D-Alanyl-D-Alanine + H2O + 0.000113497 prot_A0A494B9S3 => 2 L-Alanine  (cytoplasm)
   Genes: Cndp2

51. Hydrolysis of Alanylalanine (reversible)
   2 L-Alanine + 0.000113497 prot_A0A494B9S3 => D-Alanyl-D-Alanine + H2O  (cytoplasm)
   Genes: Cndp2

52. L-alanine/glutamine reversible exchange (reversible)
   L-Alanine [cytoplasm] + L-Glutamine [extracellular] + 0.314525 prot_P10852 [cytoplasm] + 0.310276 prot_P63115 [cytoplasm] => L-Alanine [extracellular] + L-Glutamine [cytoplasm]
   Genes: Slc3a2 and Slc7a10

53. Exit of hydroxy-proline across the basolateral surface of enterocytes
   Trans-4-Hydroxy-L-Proline [cytoplasm] + L-Alanine [extracellular] + Sodium [extracellular] + 13.3997 prot_Q3US35 [cytoplasm] => Trans-4-Hydroxy-L-Proline [extracellular] + L-Alanine [cytoplasm] + Sodium [cytoplasm]
   Genes: Slc1a4

54. Transport of trans-4-hydroxy-L-proline
   Trans-4-Hydroxy-L-Proline [extracellular] => Trans-4-Hydroxy-L-Proline [mitochondrion]

55. Transport of trans-4-hydroxy-L-proline (reversible)
   Trans-4-Hydroxy-L-Proline [mitochondrion] => Trans-4-Hydroxy-L-Proline [extracellular]

56. Transport of L-OH-Proline by the apical IMINO amino acid transporters in kidney and intestine
   Trans-4-Hydroxy-L-Proline [extracellular] + Chloride [extracellular] + 2 Sodium [extracellular] + 1.7738 prot_Q8VDB9 [cytoplasm] + 0.671963 prot_Q9ESG4 [cytoplasm] => Trans-4-Hydroxy-L-Proline [cytoplasm] + Chloride [cytoplasm] + 2 Sodium [cytoplasm]
   Genes: Slc6a20a and Cltrn

57. Transport of 3-Ureidopropionate (reversible)
   N-Carbamoyl-Beta-Alaninate [cytoplasm] + Chloride [cytoplasm] + 2 Sodium [cytoplasm] => N-Carbamoyl-Beta-Alaninate [extracellular] + Chloride [extracellular] + 2 Sodium [extracellular]

58. Transport of 3-Ureidopropionate
   N-Carbamoyl-Beta-Alaninate [extracellular] + H+ [extracellular] => N-Carbamoyl-Beta-Alaninate [cytoplasm] + H+ [cytoplasm]

59. Transport of 3-Ureidopropionate (reversible)
   N-Carbamoyl-Beta-Alaninate [cytoplasm] + H+ [cytoplasm] => N-Carbamoyl-Beta-Alaninate [extracellular] + H+ [extracellular]

60. Transport of 3-Ureidopropionate
   N-Carbamoyl-Beta-Alaninate [extracellular] + Chloride [extracellular] + 2 Sodium [extracellular] => N-Carbamoyl-Beta-Alaninate [cytoplasm] + Chloride [cytoplasm] + 2 Sodium [cytoplasm]

61. Transport of 3-Ureidopropionate (reversible)
   N-Carbamoyl-Beta-Alaninate [cytoplasm] => N-Carbamoyl-Beta-Alaninate [extracellular]

62. Transport of 3-Ureidopropionate
   N-Carbamoyl-Beta-Alaninate [extracellular] => N-Carbamoyl-Beta-Alaninate [cytoplasm]

63. Betaine Transport by Bgt (reversible)
   Chloride [cytoplasm] + Glycine Betaine [cytoplasm] + Sodium [cytoplasm] + 1.021 prot_P31651 [cytoplasm] => Chloride [extracellular] + Glycine Betaine [extracellular] + Sodium [extracellular]
   Genes: Slc6a12

64. Transport of L-Alanine into the intestinal cells by ATB0 transporter
   L-Alanine [extracellular] + Chloride [extracellular] + 2 Sodium [extracellular] + 9.64522 prot_Q9JMA9 [cytoplasm] => L-Alanine [cytoplasm] + Chloride [cytoplasm] + 2 Sodium [cytoplasm]
   Genes: Slc6a14

65. L-alanine/glycine reversible exchange (reversible)
   L-Alanine [cytoplasm] + Glycine [extracellular] + 0.392377 prot_P10852 [cytoplasm] + 0.387076 prot_P63115 [cytoplasm] => L-Alanine [extracellular] + Glycine [cytoplasm]
   Genes: Slc7a10 and Slc3a2

66. L-alanine/L-asparagine Na-dependent exchange (Ala-L in)
   L-Alanine [extracellular] + L-Asparagine [cytoplasm] + Sodium [extracellular] + 5.17591 prot_Q3UFR4 [cytoplasm] => L-Alanine [cytoplasm] + L-Asparagine [extracellular] + Sodium [cytoplasm]
   Genes: Slc1a5

67. Transport of Alanine via Pat4 (reversible)
   L-Alanine [cytoplasm] + 98.6689 prot_Q8CH36 [cytoplasm] => L-Alanine [extracellular]
   Genes: Slc36a4

68. Alanine Transport by B0At3
   L-Alanine [extracellular] + Chloride [extracellular] + Sodium [extracellular] + 0.352637 prot_O88576 [cytoplasm] + 0.127701 prot_Q9ESG4 [cytoplasm] => L-Alanine [cytoplasm] + Chloride [cytoplasm] + Sodium [cytoplasm]
   Genes: Slc6a18 and Cltrn

69. L alanine reversible transport via proton symport (reversible)
   L-Alanine [cytoplasm] + H+ [cytoplasm] + 1.21764 prot_Q8BHK3 [cytoplasm] => L-Alanine [extracellular] + H+ [extracellular]
   Genes: Slc36a2

70. L-alanine/L-cysteine Na-dependent exchange (Ala-L in)
   L-Alanine [extracellular] + L-Cysteine [cytoplasm] + Sodium [extracellular] + 13.3997 prot_Q3US35 [cytoplasm] => L-Alanine [cytoplasm] + L-Cysteine [extracellular] + Sodium [cytoplasm]
   Genes: Slc1a4

71. L alanine reversible transport via proton symport (reversible)
   L-Alanine [cytoplasm] + H+ [cytoplasm] + 5.15124 prot_Q8K4D3 [cytoplasm] => L-Alanine [extracellular] + H+ [extracellular]
   Genes: Slc36a1

72. L-alanine/L-cysteine Na-dependent exchange (Ala-L in)
   L-Alanine [extracellular] + L-Cysteine [cytoplasm] + Sodium [extracellular] + 5.17591 prot_Q3UFR4 [cytoplasm] => L-Alanine [cytoplasm] + L-Cysteine [extracellular] + Sodium [cytoplasm]
   Genes: Slc1a5

73. Alanine transport (Na, H coupled) (reversible)
   L-Alanine [cytoplasm] + H+ [extracellular] + 2 Sodium [cytoplasm] + 43.6163 prot_Q3U1J0 [cytoplasm] => L-Alanine [extracellular] + H+ [cytoplasm] + 2 Sodium [extracellular]
   Genes: Slc38a5

74. L-alanine/L-glutamine Na-dependent exchange (Ala-L in)
   L-Alanine [extracellular] + L-Glutamine [cytoplasm] + Sodium [extracellular] + 2.86207 prot_Q3UFR4 [cytoplasm] => L-Alanine [cytoplasm] + L-Glutamine [extracellular] + Sodium [cytoplasm]
   Genes: Slc1a5

75. Alanine transport (Na, H coupled) (reversible)
   L-Alanine [cytoplasm] + H+ [extracellular] + 2 Sodium [cytoplasm] + 7.04674 prot_Q9DCP2 [cytoplasm] => L-Alanine [extracellular] + H+ [cytoplasm] + 2 Sodium [extracellular]
   Genes: Slc38a3

76. L-alanine/glutamine reversible exchange
   L-Alanine [extracellular] + L-Glutamine [cytoplasm] + 0.314525 prot_P10852 [cytoplasm] + 0.310276 prot_P63115 [cytoplasm] => L-Alanine [cytoplasm] + L-Glutamine [extracellular]
   Genes: Slc3a2 and Slc7a10

77. L-alanine/L-asparagine Na-dependent exchange (Asn-L in)
   L-Alanine [cytoplasm] + L-Asparagine [extracellular] + Sodium [extracellular] + 5.17591 prot_Q3UFR4 [cytoplasm] => L-Alanine [extracellular] + L-Asparagine [cytoplasm] + Sodium [cytoplasm]
   Genes: Slc1a5

78. L-alanine/glycine reversible exchange
   L-Alanine [extracellular] + Glycine [cytoplasm] + 0.392377 prot_P10852 [cytoplasm] + 0.387076 prot_P63115 [cytoplasm] => L-Alanine [cytoplasm] + Glycine [extracellular]
   Genes: Slc7a10 and Slc3a2

79. L-alanine/L-cysteine Na-dependent exchange (Cys-L in)
   L-Alanine [cytoplasm] + L-Cysteine [extracellular] + Sodium [extracellular] + 13.3997 prot_Q3US35 [cytoplasm] => L-Alanine [extracellular] + L-Cysteine [cytoplasm] + Sodium [cytoplasm]
   Genes: Slc1a4

80. Transport of Alanine via Pat4
   L-Alanine [extracellular] + 98.6689 prot_Q8CH36 [cytoplasm] => L-Alanine [cytoplasm]
   Genes: Slc36a4

81. L-alanine/L-cysteine Na-dependent exchange (Cys-L in)
   L-Alanine [cytoplasm] + L-Cysteine [extracellular] + Sodium [extracellular] + 5.17591 prot_Q3UFR4 [cytoplasm] => L-Alanine [extracellular] + L-Cysteine [cytoplasm] + Sodium [cytoplasm]
   Genes: Slc1a5

82. L-alanine/L-serine Na-dependent exchange (Ala-L in)
   L-Alanine [extracellular] + Sodium [extracellular] + 13.3997 prot_Q3US35 [cytoplasm] + L-Serine [cytoplasm] => L-Alanine [cytoplasm] + Sodium [cytoplasm] + L-Serine [extracellular]
   Genes: Slc1a4

83. Transport of L-Cystine into the cell in exchange for L-Alanine by b0,+AT transporter at the apical surfaces of the membranes of small intestine and renal cells.
   L-Alanine [cytoplasm] + L-Cystine [extracellular] + 0.0821828 prot_F7AUJ6 [cytoplasm] + 2.19826 prot_O55093 [cytoplasm] => L-Alanine [extracellular] + L-Cystine [cytoplasm]
   Genes: Slc7a9 and Slc3a1

84. L-alanine/L-serine Na-dependent exchange (Ala-L in)
   L-Alanine [extracellular] + Sodium [extracellular] + 5.17591 prot_Q3UFR4 [cytoplasm] + L-Serine [cytoplasm] => L-Alanine [cytoplasm] + Sodium [cytoplasm] + L-Serine [extracellular]
   Genes: Slc1a5

85. L-alanine/L-glutamine Na-dependent exchange (Gln-L in)
   L-Alanine [cytoplasm] + L-Glutamine [extracellular] + Sodium [extracellular] + 2.86207 prot_Q3UFR4 [cytoplasm] => L-Alanine [extracellular] + L-Glutamine [cytoplasm] + Sodium [cytoplasm]
   Genes: Slc1a5

86. L-alanine/L-threonine Na-dependent exchange (Ala-L in)
   L-Alanine [extracellular] + Sodium [extracellular] + 13.3997 prot_Q3US35 [cytoplasm] + L-Threonine [cytoplasm] => L-Alanine [cytoplasm] + Sodium [cytoplasm] + L-Threonine [extracellular]
   Genes: Slc1a4

87. Transport of L-Ornithine into the cell in exchange for L-Alanine by b0,+AT transporter at the apical surfaces of the membranes of small intestine and renal cells.
   L-Alanine [cytoplasm] + Ornithine [extracellular] + 0.214418 prot_F7AUJ6 [cytoplasm] + 5.73536 prot_O55093 [cytoplasm] => L-Alanine [extracellular] + Ornithine [cytoplasm]
   Genes: Slc7a9 and Slc3a1

88. L-alanine/L-threonine Na-dependent exchange (Ala-L in)
   L-Alanine [extracellular] + Sodium [extracellular] + 5.17591 prot_Q3UFR4 [cytoplasm] + L-Threonine [cytoplasm] => L-Alanine [cytoplasm] + Sodium [cytoplasm] + L-Threonine [extracellular]
   Genes: Slc1a5

89. L-alanine/L-serine Na-dependent exchange (Ser-L in)
   L-Alanine [cytoplasm] + Sodium [extracellular] + 13.3997 prot_Q3US35 [cytoplasm] + L-Serine [extracellular] => L-Alanine [extracellular] + Sodium [cytoplasm] + L-Serine [cytoplasm]
   Genes: Slc1a4

90. L alanine reversible transport via proton symport
   L-Alanine [extracellular] + H+ [extracellular] + 1.21764 prot_Q8BHK3 [cytoplasm] => L-Alanine [cytoplasm] + H+ [cytoplasm]
   Genes: Slc36a2

91. L-alanine/L-serine Na-dependent exchange (Ser-L in)
   L-Alanine [cytoplasm] + Sodium [extracellular] + 5.17591 prot_Q3UFR4 [cytoplasm] + L-Serine [extracellular] => L-Alanine [extracellular] + Sodium [cytoplasm] + L-Serine [cytoplasm]
   Genes: Slc1a5

92. L alanine reversible transport via proton symport
   L-Alanine [extracellular] + H+ [extracellular] + 5.15124 prot_Q8K4D3 [cytoplasm] => L-Alanine [cytoplasm] + H+ [cytoplasm]
   Genes: Slc36a1

93. L-alanine/L-threonine Na-dependent exchange (Thr-L in)
   L-Alanine [cytoplasm] + Sodium [extracellular] + 13.3997 prot_Q3US35 [cytoplasm] + L-Threonine [extracellular] => L-Alanine [extracellular] + Sodium [cytoplasm] + L-Threonine [cytoplasm]
   Genes: Slc1a4

94. Alanine-Sodium symporter
   L-Alanine [extracellular] + Sodium [extracellular] + 14.2307 prot_Q8CFE6 [cytoplasm] => L-Alanine [cytoplasm] + Sodium [cytoplasm]
   Genes: Slc38a2

95. L-alanine/L-threonine Na-dependent exchange (Thr-L in)
   L-Alanine [cytoplasm] + Sodium [extracellular] + 5.17591 prot_Q3UFR4 [cytoplasm] + L-Threonine [extracellular] => L-Alanine [extracellular] + Sodium [cytoplasm] + L-Threonine [cytoplasm]
   Genes: Slc1a5

96. Alanine-Sodium symporter
   L-Alanine [extracellular] + Sodium [extracellular] + 3.93399 prot_E9QJY0 [cytoplasm] => L-Alanine [cytoplasm] + Sodium [cytoplasm]
   Genes: Slc7a2

97. Amino Acid-Polyamine-Organocation (APC) TCDB:2.A.3.8.1 (reversible)
   L-Alanine [cytoplasm] + 5.41019 prot_Q3UG45 [cytoplasm] + L-Serine [extracellular] => L-Alanine [extracellular] + L-Serine [cytoplasm]
   Genes: Slc7a5

98. Alanine-Sodium symporter
   L-Alanine [extracellular] + Sodium [extracellular] + 9.64522 prot_Q9JMA9 [cytoplasm] => L-Alanine [cytoplasm] + Sodium [cytoplasm]
   Genes: Slc6a14

99. Amino Acid-Polyamine-Organocation (APC) TCDB:2.A.3.8.1 (reversible)
   L-Alanine [cytoplasm] + L-Methionine [extracellular] + 5.41019 prot_Q3UG45 [cytoplasm] => L-Alanine [extracellular] + L-Methionine [cytoplasm]
   Genes: Slc7a5

100. Alanine-Sodium symporter
   L-Alanine [extracellular] + Sodium [extracellular] + 3.02091 prot_Q3UTL4 [cytoplasm] => L-Alanine [cytoplasm] + Sodium [cytoplasm]
   Genes: Slc7a1

101. Amino Acid-Polyamine-Organocation (APC) TCDB:2.A.3.8.1 (reversible)
   L-Alanine [cytoplasm] + 5.41019 prot_Q3UG45 [cytoplasm] + L-Tryptophan [extracellular] => L-Alanine [extracellular] + L-Tryptophan [cytoplasm]
   Genes: Slc7a5

102. Alanine-Sodium symporter
   L-Alanine [extracellular] + Sodium [extracellular] + 21.4115 prot_Q8K2P7 [cytoplasm] => L-Alanine [cytoplasm] + Sodium [cytoplasm]
   Genes: Slc38a1

103. Amino Acid-Polyamine-Organocation (APC) TCDB:2.A.3.8.1 (reversible)
   L-Alanine [cytoplasm] + L-Phenylalanine [extracellular] + 3.7228 prot_Q3UG45 [cytoplasm] => L-Alanine [extracellular] + L-Phenylalanine [cytoplasm]
   Genes: Slc7a5

104. Alanine-Sodium symporter
   L-Alanine [extracellular] + Sodium [extracellular] + 0.000979233 prot_Q9CVZ0 [cytoplasm] => L-Alanine [cytoplasm] + Sodium [cytoplasm]
   Genes: Slc38a4

105. Amino Acid-Polyamine-Organocation (APC) TCDB:2.A.3.8.1 (reversible)
   L-Alanine [cytoplasm] + 5.41019 prot_Q3UG45 [cytoplasm] + L-Tyrosine [extracellular] => L-Alanine [extracellular] + L-Tyrosine [cytoplasm]
   Genes: Slc7a5

106. Alanine-Sodium symporter
   L-Alanine [extracellular] + Sodium [extracellular] + 8.76837 prot_P70423 [cytoplasm] => L-Alanine [cytoplasm] + Sodium [cytoplasm]
   Genes: Slc7a3

107. Amino Acid-Polyamine-Organocation (APC) TCDB:2.A.3.8.1 (reversible)
   L-Alanine [cytoplasm] + L-Cysteine [extracellular] + 5.41019 prot_Q3UG45 [cytoplasm] => L-Alanine [extracellular] + L-Cysteine [cytoplasm]
   Genes: Slc7a5

108. Alanine-Sodium symporter
   L-Alanine [extracellular] + Sodium [extracellular] + 0.861531 prot_Q3TRY2 [cytoplasm] + 0.356007 prot_Q9ESG4 [cytoplasm] => L-Alanine [cytoplasm] + Sodium [cytoplasm]
   Genes: Slc6a19 and Cltrn

109. Amino Acid-Polyamine-Organocation (APC) TCDB:2.A.3.8.1 (reversible)
   L-Alanine [cytoplasm] + L-Leucine [extracellular] + 5.41019 prot_Q3UG45 [cytoplasm] => L-Alanine [extracellular] + L-Leucine [cytoplasm]
   Genes: Slc7a5

110. Alanine-Sodium symporter
   L-Alanine [extracellular] + Sodium [extracellular] + 1.28307 prot_C7ECU2 [cytoplasm] + 0.861531 prot_Q3TRY2 [cytoplasm] => L-Alanine [cytoplasm] + Sodium [cytoplasm]
   Genes: Slc6a19 and Ace2

111. Amino Acid-Polyamine-Organocation (APC) TCDB:2.A.3.8.1 (reversible)
   L-Alanine [cytoplasm] + L-Proline [extracellular] + 1.22443 prot_Q3UG45 [cytoplasm] => L-Alanine [extracellular] + L-Proline [cytoplasm]
   Genes: Slc7a5

112. Alanine transport (Na, H coupled)
   L-Alanine [extracellular] + H+ [cytoplasm] + 2 Sodium [extracellular] + 43.6163 prot_Q3U1J0 [cytoplasm] => L-Alanine [cytoplasm] + H+ [extracellular] + 2 Sodium [cytoplasm]
   Genes: Slc38a5

113. Amino Acid-Polyamine-Organocation (APC) TCDB:2.A.3.8.1 (reversible)
   L-Alanine [cytoplasm] + L-Asparagine [extracellular] + 5.41019 prot_Q3UG45 [cytoplasm] => L-Alanine [extracellular] + L-Asparagine [cytoplasm]
   Genes: Slc7a5

114. Alanine transport (Na, H coupled)
   L-Alanine [extracellular] + H+ [cytoplasm] + 2 Sodium [extracellular] + 7.04674 prot_Q9DCP2 [cytoplasm] => L-Alanine [cytoplasm] + H+ [extracellular] + 2 Sodium [cytoplasm]
   Genes: Slc38a3

115. Amino Acid-Polyamine-Organocation (APC) TCDB:2.A.3.8.1 (reversible)
   L-Alanine [cytoplasm] + 5.41019 prot_Q3UG45 [cytoplasm] + L-Valine [extracellular] => L-Alanine [extracellular] + L-Valine [cytoplasm]
   Genes: Slc7a5

116. Transport of Alanine by y+LAT1 or y+LAT2 with co-transporter of h in small intestine and kidney
   L-Alanine [extracellular] + L-Arginine [cytoplasm] + H+ [extracellular] + 0.0358097 prot_A0A1D5RMA4 [cytoplasm] + 0.298988 prot_P10852 [cytoplasm] => L-Alanine [cytoplasm] + L-Arginine [extracellular] + H+ [cytoplasm]
   Genes: Slc3a2 and Slc7a6

117. Amino Acid-Polyamine-Organocation (APC) TCDB:2.A.3.8.1 (reversible)
   L-Alanine [cytoplasm] + 5.41019 prot_Q3UG45 [cytoplasm] + L-Threonine [extracellular] => L-Alanine [extracellular] + L-Threonine [cytoplasm]
   Genes: Slc7a5

118. Transport of Alanine by y+LAT1 or y+LAT2 with co-transporter of h in small intestine and kidney
   L-Alanine [extracellular] + L-Arginine [cytoplasm] + H+ [extracellular] + 0.100433 prot_A0A0G2JE10 [cytoplasm] + 0.298988 prot_P10852 [cytoplasm] => L-Alanine [cytoplasm] + L-Arginine [extracellular] + H+ [cytoplasm]
   Genes: Slc7a7 and Slc3a2

119. Amino Acid-Polyamine-Organocation (APC) TCDB:2.A.3.8.1 (reversible)
   L-Alanine [cytoplasm] + L-Homoserine [extracellular] + 5.41019 prot_Q3UG45 [cytoplasm] => L-Alanine [extracellular] + L-Homoserine [cytoplasm]
   Genes: Slc7a5

120. HMR 9605
   L-Alanine [extracellular] + H+ [cytoplasm] + Sodium [extracellular] + 43.6163 prot_Q3U1J0 [cytoplasm] => L-Alanine [cytoplasm] + H+ [extracellular] + Sodium [cytoplasm]
   Genes: Slc38a5

121. Amino Acid-Polyamine-Organocation (APC) TCDB:2.A.3.8.1 (reversible)
   L-Alanine [cytoplasm] + L-Isoleucine [extracellular] + 5.41019 prot_Q3UG45 [cytoplasm] => L-Alanine [extracellular] + L-Isoleucine [cytoplasm]
   Genes: Slc7a5

122. Amino Acid-Polyamine-Organocation (APC) TCDB:2.A.3.8.1
   L-Alanine [extracellular] + 5.41019 prot_Q3UG45 [cytoplasm] + L-Serine [cytoplasm] => L-Alanine [cytoplasm] + L-Serine [extracellular]
   Genes: Slc7a5

123. Y+LAT2 Utilized transport
   L-Alanine [cytoplasm] + Glycine [extracellular] + Sodium [extracellular] + 0.567977 prot_A0A1D5RMA4 [cytoplasm] => L-Alanine [extracellular] + Glycine [cytoplasm] + Sodium [cytoplasm]
   Genes: Slc7a6

124. Amino Acid-Polyamine-Organocation (APC) TCDB:2.A.3.8.1
   L-Alanine [extracellular] + L-Methionine [cytoplasm] + 5.41019 prot_Q3UG45 [cytoplasm] => L-Alanine [cytoplasm] + L-Methionine [extracellular]
   Genes: Slc7a5

125. Y+LAT2 Utilized transport
   L-Alanine [cytoplasm] + L-Methionine [extracellular] + Sodium [extracellular] + 0.390777 prot_A0A1D5RMA4 [cytoplasm] => L-Alanine [extracellular] + L-Methionine [cytoplasm] + Sodium [cytoplasm]
   Genes: Slc7a6

126. Amino Acid-Polyamine-Organocation (APC) TCDB:2.A.3.8.1
   L-Alanine [extracellular] + 5.41019 prot_Q3UG45 [cytoplasm] + L-Tryptophan [cytoplasm] => L-Alanine [cytoplasm] + L-Tryptophan [extracellular]
   Genes: Slc7a5

127. Y+LAT2 Utilized transport
   L-Alanine [cytoplasm] + Sodium [extracellular] + 0.555858 prot_A0A1D5RMA4 [cytoplasm] + L-Tryptophan [extracellular] => L-Alanine [extracellular] + Sodium [cytoplasm] + L-Tryptophan [cytoplasm]
   Genes: Slc7a6

128. Amino Acid-Polyamine-Organocation (APC) TCDB:2.A.3.8.1
   L-Alanine [extracellular] + L-Phenylalanine [cytoplasm] + 3.7228 prot_Q3UG45 [cytoplasm] => L-Alanine [cytoplasm] + L-Phenylalanine [extracellular]
   Genes: Slc7a5

129. Y+LAT2 Utilized transport
   L-Alanine [cytoplasm] + Sodium [extracellular] + L-Phenylalanine [extracellular] + 0.205266 prot_A0A1D5RMA4 [cytoplasm] => L-Alanine [extracellular] + Sodium [cytoplasm] + L-Phenylalanine [cytoplasm]
   Genes: Slc7a6

130. Amino Acid-Polyamine-Organocation (APC) TCDB:2.A.3.8.1
   L-Alanine [extracellular] + 5.41019 prot_Q3UG45 [cytoplasm] + L-Tyrosine [cytoplasm] => L-Alanine [cytoplasm] + L-Tyrosine [extracellular]
   Genes: Slc7a5

131. Y+LAT2 Utilized transport
   L-Alanine [cytoplasm] + Sodium [extracellular] + 0.249061 prot_A0A1D5RMA4 [cytoplasm] + L-Tyrosine [extracellular] => L-Alanine [extracellular] + Sodium [cytoplasm] + L-Tyrosine [cytoplasm]
   Genes: Slc7a6

132. Amino Acid-Polyamine-Organocation (APC) TCDB:2.A.3.8.1
   L-Alanine [extracellular] + L-Cysteine [cytoplasm] + 5.41019 prot_Q3UG45 [cytoplasm] => L-Alanine [cytoplasm] + L-Cysteine [extracellular]
   Genes: Slc7a5

133. Y+LAT2 Utilized transport
   L-Alanine [cytoplasm] + L-Leucine [extracellular] + Sodium [extracellular] + 0.477838 prot_A0A1D5RMA4 [cytoplasm] => L-Alanine [extracellular] + L-Leucine [cytoplasm] + Sodium [cytoplasm]
   Genes: Slc7a6

134. Amino Acid-Polyamine-Organocation (APC) TCDB:2.A.3.8.1
   L-Alanine [extracellular] + L-Leucine [cytoplasm] + 5.41019 prot_Q3UG45 [cytoplasm] => L-Alanine [cytoplasm] + L-Leucine [extracellular]
   Genes: Slc7a5

135. Y+LAT2 Utilized transport
   L-Alanine [cytoplasm] + Sodium [extracellular] + L-Proline [extracellular] + 0.286707 prot_A0A1D5RMA4 [cytoplasm] => L-Alanine [extracellular] + Sodium [cytoplasm] + L-Proline [cytoplasm]
   Genes: Slc7a6

136. Amino Acid-Polyamine-Organocation (APC) TCDB:2.A.3.8.1
   L-Alanine [extracellular] + L-Proline [cytoplasm] + 1.22443 prot_Q3UG45 [cytoplasm] => L-Alanine [cytoplasm] + L-Proline [extracellular]
   Genes: Slc7a5

137. Y+LAT2 Utilized transport
   L-Alanine [cytoplasm] + Sodium [extracellular] + 0.567977 prot_A0A1D5RMA4 [cytoplasm] + L-Valine [extracellular] => L-Alanine [extracellular] + Sodium [cytoplasm] + L-Valine [cytoplasm]
   Genes: Slc7a6

138. Amino Acid-Polyamine-Organocation (APC) TCDB:2.A.3.8.1
   L-Alanine [extracellular] + L-Asparagine [cytoplasm] + 5.41019 prot_Q3UG45 [cytoplasm] => L-Alanine [cytoplasm] + L-Asparagine [extracellular]
   Genes: Slc7a5

139. Y+LAT2 Utilized transport
   L-Alanine [cytoplasm] + L-Homoserine [extracellular] + Sodium [extracellular] + 0.567977 prot_A0A1D5RMA4 [cytoplasm] => L-Alanine [extracellular] + L-Homoserine [cytoplasm] + Sodium [cytoplasm]
   Genes: Slc7a6

140. Amino Acid-Polyamine-Organocation (APC) TCDB:2.A.3.8.1
   L-Alanine [extracellular] + 5.41019 prot_Q3UG45 [cytoplasm] + L-Valine [cytoplasm] => L-Alanine [cytoplasm] + L-Valine [extracellular]
   Genes: Slc7a5

141. Y+LAT2 Utilized transport
   L-Alanine [cytoplasm] + L-Isoleucine [extracellular] + Sodium [extracellular] + 0.567977 prot_A0A1D5RMA4 [cytoplasm] => L-Alanine [extracellular] + L-Isoleucine [cytoplasm] + Sodium [cytoplasm]
   Genes: Slc7a6

142. Amino Acid-Polyamine-Organocation (APC) TCDB:2.A.3.8.1
   L-Alanine [extracellular] + 5.41019 prot_Q3UG45 [cytoplasm] + L-Threonine [cytoplasm] => L-Alanine [cytoplasm] + L-Threonine [extracellular]
   Genes: Slc7a5

143. Amino Acid-Polyamine-Organocation (APC) TCDB:2.A.3.8.15
   L-Alanine [cytoplasm] + L-Lysine [extracellular] + 0.269099 prot_F7AUJ6 [cytoplasm] => L-Alanine [extracellular] + L-Lysine [cytoplasm]
   Genes: Slc7a9

144. Amino Acid-Polyamine-Organocation (APC) TCDB:2.A.3.8.1
   L-Alanine [extracellular] + L-Homoserine [cytoplasm] + 5.41019 prot_Q3UG45 [cytoplasm] => L-Alanine [cytoplasm] + L-Homoserine [extracellular]
   Genes: Slc7a5

145. Amino Acid-Polyamine-Organocation (APC) TCDB:2.A.3.8.15
   L-Alanine [cytoplasm] + L-Arginine [extracellular] + 0.269099 prot_F7AUJ6 [cytoplasm] => L-Alanine [extracellular] + L-Arginine [cytoplasm]
   Genes: Slc7a9

146. Amino Acid-Polyamine-Organocation (APC) TCDB:2.A.3.8.1
   L-Alanine [extracellular] + L-Isoleucine [cytoplasm] + 5.41019 prot_Q3UG45 [cytoplasm] => L-Alanine [cytoplasm] + L-Isoleucine [extracellular]
   Genes: Slc7a5

147. Amino Acid-Polyamine-Organocation (APC) TCDB:2.A.3.8.15
   L-Alanine [cytoplasm] + L-Histidine [extracellular] + 0.269099 prot_F7AUJ6 [cytoplasm] => L-Alanine [extracellular] + L-Histidine [cytoplasm]
   Genes: Slc7a9

148. Y+LAT2 Utilized transport
   L-Alanine [extracellular] + Glycine [cytoplasm] + Sodium [extracellular] + 0.567977 prot_A0A1D5RMA4 [cytoplasm] => L-Alanine [cytoplasm] + Glycine [extracellular] + Sodium [cytoplasm]
   Genes: Slc7a6

149. Amino Acid-Polyamine-Organocation (APC) TCDB:2.A.3.8.15
   L-Alanine [cytoplasm] + L-Citrulline [extracellular] + 0.106384 prot_F7AUJ6 [cytoplasm] => L-Alanine [extracellular] + L-Citrulline [cytoplasm]
   Genes: Slc7a9

150. Y+LAT2 Utilized transport
   L-Alanine [extracellular] + L-Methionine [cytoplasm] + Sodium [extracellular] + 0.390777 prot_A0A1D5RMA4 [cytoplasm] => L-Alanine [cytoplasm] + L-Methionine [extracellular] + Sodium [cytoplasm]
   Genes: Slc7a6

151. Transport of L-Methionine into the intestinal cells by ATB0 transporter
   Chloride [extracellular] + L-Methionine [extracellular] + 2 Sodium [extracellular] + 5.39768 prot_Q9JMA9 [cytoplasm] => Chloride [cytoplasm] + L-Methionine [cytoplasm] + 2 Sodium [cytoplasm]
   Genes: Slc6a14

152. 3-Methyl-Crotonyl-Glycine Transport, Extracellular
   3-Methylcrotonoylglycine [cytoplasm] + Chloride [cytoplasm] + 3 Sodium [cytoplasm] + 2.62454 prot_Q761V0 [cytoplasm] => 3-Methylcrotonoylglycine [extracellular] + Chloride [extracellular] + 3 Sodium [extracellular]
   Genes: Slc6a5

153. 3-Methyl-Crotonyl-Glycine Transport, Extracellular (reversible)
   3-Methylcrotonoylglycine [extracellular] + Chloride [extracellular] + 3 Sodium [extracellular] + 2.62454 prot_Q761V0 [cytoplasm] => 3-Methylcrotonoylglycine [cytoplasm] + Chloride [cytoplasm] + 3 Sodium [cytoplasm]
   Genes: Slc6a5

154. Isovalerylglycine Transport, Extracellular
   Isovalerylglycine [cytoplasm] + Chloride [cytoplasm] + 3 Sodium [cytoplasm] + 2.96133 prot_Q761V0 [cytoplasm] => Isovalerylglycine [extracellular] + Chloride [extracellular] + 3 Sodium [extracellular]
   Genes: Slc6a5

155. Isovalerylglycine Transport, Extracellular (reversible)
   Isovalerylglycine [extracellular] + Chloride [extracellular] + 3 Sodium [extracellular] + 2.96133 prot_Q761V0 [cytoplasm] => Isovalerylglycine [cytoplasm] + Chloride [cytoplasm] + 3 Sodium [cytoplasm]
   Genes: Slc6a5

156. 2-Methylbutyrylglycine Transport, Extracellular
   2-Methylbutyrylglycine [cytoplasm] + Chloride [cytoplasm] + 3 Sodium [cytoplasm] + 4.79025 prot_Q761V0 [cytoplasm] => 2-Methylbutyrylglycine [extracellular] + Chloride [extracellular] + 3 Sodium [extracellular]
   Genes: Slc6a5

157. 2-Methylbutyrylglycine Transport, Extracellular (reversible)
   2-Methylbutyrylglycine [extracellular] + Chloride [extracellular] + 3 Sodium [extracellular] + 4.79025 prot_Q761V0 [cytoplasm] => 2-Methylbutyrylglycine [cytoplasm] + Chloride [cytoplasm] + 3 Sodium [cytoplasm]
   Genes: Slc6a5

158. Major Facilitator(MFS) TCDB:2.A.1.14.6 (reversible)
   Chloride [cytoplasm] + 0.019994 prot_E9PVD7 [cytoplasm] => Chloride [extracellular]
   Genes: Cftr

159. Transport of L-Arginine into the intestinal cells by ATB0 transporter
   L-Arginine [extracellular] + Chloride [extracellular] + 2 Sodium [extracellular] + 2.48043 prot_Q9JMA9 [cytoplasm] => L-Arginine [cytoplasm] + Chloride [cytoplasm] + 2 Sodium [cytoplasm]
   Genes: Slc6a14

160. Arginine/ornithine antiporter (reversible)
   L-Arginine [cytoplasm] + Ornithine [extracellular] + 0.24205 prot_A0A1D5RMA4 [cytoplasm] => L-Arginine [extracellular] + Ornithine [cytoplasm]
   Genes: Slc7a6

161. Arginine Transport by B0At3
   L-Arginine [extracellular] + Chloride [extracellular] + Sodium [extracellular] + 0.336005 prot_O88576 [cytoplasm] + 0.121678 prot_Q9ESG4 [cytoplasm] => L-Arginine [cytoplasm] + Chloride [cytoplasm] + Sodium [cytoplasm]
   Genes: Slc6a18 and Cltrn

162. ARGtiDF (reversible)
   L-Arginine [cytoplasm] + 2.1057 prot_Q3UTL4 [cytoplasm] => L-Arginine [extracellular]
   Genes: Slc7a1

163. Arginine/Lysine exchanger (Arg in)
   L-Arginine [extracellular] + L-Lysine [cytoplasm] + 0.0358097 prot_A0A1D5RMA4 [cytoplasm] + 0.298988 prot_P10852 [cytoplasm] => L-Arginine [cytoplasm] + L-Lysine [extracellular]
   Genes: Slc7a6 and Slc3a2

164. ARGtiDF (reversible)
   L-Arginine [cytoplasm] + 1.54845 prot_E9QJY0 [cytoplasm] => L-Arginine [extracellular]
   Genes: Slc7a2

165. Transport by Y+Lat-2 into Extracellular Space
   N(1)-Acetylspermidine [cytoplasm] + L-Arginine [extracellular] + 0.0358097 prot_A0A1D5RMA4 [cytoplasm] + 0.298988 prot_P10852 [cytoplasm] => N(1)-Acetylspermidine [extracellular] + L-Arginine [cytoplasm]
   Genes: Slc7a6 and Slc3a2

166. ARGtiDF (reversible)
   L-Arginine [cytoplasm] + 3.55455 prot_P70423 [cytoplasm] => L-Arginine [extracellular]
   Genes: Slc7a3

167. Arginine/ornithine antiporter
   L-Arginine [extracellular] + Ornithine [cytoplasm] + 0.24205 prot_A0A1D5RMA4 [cytoplasm] => L-Arginine [cytoplasm] + Ornithine [extracellular]
   Genes: Slc7a6

168. Transport of Glutamine by y+LAT1 or y+LAT2 with co-transporter of h in small intestine and kidney
   L-Arginine [cytoplasm] + L-Glutamine [extracellular] + H+ [extracellular] + 0.0358097 prot_A0A1D5RMA4 [cytoplasm] + 0.298988 prot_P10852 [cytoplasm] => L-Arginine [extracellular] + L-Glutamine [cytoplasm] + H+ [cytoplasm]
   Genes: Slc3a2 and Slc7a6

169. L-arginine transport in via sodium symport
   L-Arginine [extracellular] + Sodium [extracellular] + 2.48043 prot_Q9JMA9 [cytoplasm] => L-Arginine [cytoplasm] + Sodium [cytoplasm]
   Genes: Slc6a14

Subsystem: Transport, extracellular